PST_model (zhaoxin1010/zhaoxin): Tyrosine metabolism
Organism: an organism or community that the file does not name
3 reactions.
The model file names no subsystems; reactions are grouped by the subsystem or pathway that their identifiers have in BiGG, VMH, KEGG or MetaCyc, so a group may be only a fragment of its pathway.

reaction | equation | compartment | EC | gene rule | PMID
Homogentisate:oxygen 1,2-oxidoreductase (decyclizing) | Homogentisate + O2 => 4_Maleylacetoacetate + H | cytosol | - | - | -
4-Maleylacetoacetate cis-trans-isomerase | 4_Maleylacetoacetate <=> Fumarylacetoacetate | cytosol | - | - | -
4-Fumarylacetoacetate fumarylhydrola | Fumarylacetoacetate + H2O => Acetoacetate + Fumarate + H | cytosol | - | - | -